iHN637_CO (FrekMown/chemocobra): Alanine and Aspartate Metabolism
Organism: an organism or community that the file does not name
6 reactions and 11 genes.
The model file names no subsystems; reactions are grouped by the subsystem or pathway that their identifiers have in BiGG, VMH, KEGG or MetaCyc, so a group may be only a fragment of its pathway.

1. Alanine racemase, EC 5.1.1.1
   L-Alanine <-> D-Alanine  (cytosol)
   Genes: CLJU_RS15830 or CLJU_RS19890 or CLJU_RS05895

2. L-alanine transaminase, EC 2.6.1.2
   2-Oxoglutarate + L-Alanine <-> L-Glutamate + Pyruvate  (cytosol)
   Genes: CLJU_RS10450

3. Aspartate transaminase, EC 2.6.1.1
   2-Oxoglutarate + L-Aspartate <-> L-Glutamate + Oxaloacetate  (cytosol)
   Genes: CLJU_RS10450 or CLJU_RS06550 or CLJU_RS14495

4. Aspartate racemase, EC 5.1.1.13
   D-Aspartate <-> L-Aspartate  (cytosol)
   Genes: CLJU_RS14520

5. Asparagine synthase (glutamine-hydrolysing), EC 6.3.5.4
   L-Aspartate + ATP + L-Glutamine + H2O -> AMP + L-Asparagine + L-Glutamate + H+ + Diphosphate  (cytosol)
   Genes: CLJU_RS08700 or CLJU_RS13170

6. L-aspartase, EC 4.3.1.1
   L-Aspartate -> Fumarate + Ammonium  (cytosol)
   Genes: aspA [CLJU_RS02035] or CLJU_RS20875

Genes: CLJU_RS15830, CLJU_RS19890, CLJU_RS05895, CLJU_RS10450, CLJU_RS08700, CLJU_RS13170, CLJU_RS14520, aspA, CLJU_RS20875, CLJU_RS06550, CLJU_RS14495